2_gapfilling_blastp (AuReMe/MeneVal): gluconeogenesis II (Methanobacterium thermoautotrophicum)
Organism: an organism or community that the file does not name
10 reactions and 21 genes.

- 2-phospho-D-glycerate ⇌ H2O + phosphoenolpyruvate in the cytosol. Enolase, encoded by (c1971) or (c3344) or (c4920).
- phosphoenolpyruvate + hydrogencarbonate → phosphate + oxaloacetate in the cytosol. Phosphoenolpyruvate carboxylase, encoded by c4915.
- H+ + phosphoenolpyruvate + ADP → pyruvate + ATP in the cytosol. Pyruvate kinase I, encoded by (c2268) or (c2071).
- H2O + ATP + pyruvate ⇌ 2 H+ + phosphate + phosphoenolpyruvate + AMP in the cytosol. Phosphoenolpyruvate synthase, encoded by c2098.
- 2 an oxidized ferredoxin [iron-sulfur] cluster + pyruvate + CoA ⇌ acetyl-CoA + CO2 + 2 a reduced ferredoxin [iron-sulfur] cluster + H+ in the cytosol. pyruvate oxidoreductase, encoded by c1127.
- 2-phospho-D-glycerate ⇌ 3-phospho-D-glycerate in the cytosol. Probable phosphoglycerate mutase 2, encoded by (c4438) or (c0831) or (c5482).
- β-D-fructose 1,6-bisphosphate ⇌ glycerone phosphate + D-glyceraldehyde 3-phosphate in the cytosol. Fructose-bisphosphate aldolase class II, encoded by (c3503) or (c4284) or (c2623) or (c4483) or (c2177).
- D-glyceraldehyde 3-phosphate ⇌ glycerone phosphate in the cytosol. Triosephosphate isomerase, encoded by c4871.
- D-glucopyranose 6-phosphate ⇌ β-D-fructofuranose 6-phosphate in the cytosol. Glucose-6-phosphate isomerase, encoded by c4991.
- hydrogencarbonate + H+ ⇌ CO2 + H2O in the cytosol. Carbonic acid hydro-lyase, encoded by (c0044) or (c0155) or (c1664).